One subsystem of AGORA2 Escherichia coli KTE70, a genome-scale metabolic model of Escherichia coli KTE70, version 2.01: 8 reactions and 11 genes.

reaction | equation | compartment | EC | gene rule | PMID
2-Dehydro-3-deoxy-L-arabinonate hydro-lyase | 2-Dehydro-3-deoxy-L-pentonate -> 2,5-Dioxopentanoate + H2O | cytosol | 4.2.1.43 | A1UC_RS00375 or WP_000048190.1 | -
L-ascorbate 6-phosphate lactonase | L-ascorbate-6-phosphate + H2O -> 3-keto-L-gulonate-6-phosphate + H+ | cytosol | 3.1.1.- | A1UC_RS05405 | -
galactarate dehydratase | D-Galactarate -> 5-Dehydro-4-deoxy-D-glucarate + H2O | cytosol | 4.2.1.42 | A1UC_RS11190 or (WP_000699418.1 or A1UC_RS00435) | -
5-dehydro-4-deoxyglucarate aldolase | 5-Dehydro-4-deoxy-D-glucarate -> 2-Hydroxy-3-oxopropanoate + Pyruvate | cytosol | 4.1.2.20 | A1UC_RS11200 | -
2-dehydro-3-deoxyglucarate aldolase (EC 4.1.2.20) | 2-Hydroxy-3-oxopropanoate + Pyruvate <-> 2-Dehydro-3-deoxy-D-glucarate | cytosol | 4.1.2.20 | A1UC_RS11200 | -
glucarate dehydratase | D-glucarate(2-) -> 5-Dehydro-4-deoxy-D-glucarate + H2O | cytosol | 4.2.1.40 | WP_000098220.1 or WP_001571825.1 or A1UC_RS13315 | -
D-glucarate hydro-lyase | D-glucarate(2-) -> 2-Dehydro-3-deoxy-D-glucarate + H2O | cytosol | 4.2.1.40 | WP_000098220.1 or A1UC_RS13315 or WP_001571825.1 | -
L-Gulono-1,4-lactone lactonohydrolase | L-gulono-1,4-lactone + H2O <-> L-gulonate + H+ | cytosol | - | WP_000635545.1 | -

Genes: A1UC_RS00375, WP_000048190.1, A1UC_RS11200, A1UC_RS05405, A1UC_RS11190, WP_000699418.1, A1UC_RS00435, WP_000098220.1, WP_001571825.1, A1UC_RS13315, WP_000635545.1

Subsystem: Ascorbate and aldarate metabolism